Path2Models BMID000000140408: Biosynthesis of siderophore group nonribosomal peptides
Organism: Salmonella enterica subsp. enterica serovar Paratyphi B
3 reactions and 6 genes.
The model assigns no subsystems; reactions are grouped by the KEGG pathway of their KEGG reaction, so a group may be only a fragment of its pathway. Arrows are two-way because the pipeline did not curate directions.

reaction | equation | compartment | EC | gene rule | PMID
R01717: chorismate hydroxymutase | chorismate ⇌ isochorismate | intracellular | 5.4.4.2 | spq:SPAB_00671 or spq:SPAB_02968 or GCXI-848 or GCXI-3139 | 9847135
R03037: Isochorismate pyruvate-hydrolase | isochorismate + H2O ⇌ 5,6-dihydroxycyclohexa-1,3-diene-1-carboxylate + pyruvate | intracellular | 3.3.2.1 | spq:SPAB_02966 | 9847135
R01505: 2,3-dihydro-2,3-dihydroxybenzoate:NAD+ oxidoreductase | 5,6-dihydroxycyclohexa-1,3-diene-1-carboxylate + adenosine 5'-{3-[1-(3-carbamoylpyridinio)-1,4-anhydro-D-ribitol-5-yl] diphosphate} ⇌ 2,3-dihydroxybenzoate + adenosine 5'-{3-[1-(3-carbamoyl-1,4-dihydropyridin-1-yl)-1,4-anhydro-D-ribitol-5-yl] diphosphate} + H(+) | intracellular | 1.3.1.28 | spq:SPAB_02965 | 9847135

Genes: spq:SPAB_00671, spq:SPAB_02968, GCXI-848, GCXI-3139, spq:SPAB_02965, spq:SPAB_02966